Model Exported from COBRA Toolbox (emilpaulitz/PCM): Carotenoid metabolism
Organism: an organism or community that the file does not name
88 reactions and 12 genes.

reaction | equation | compartment | EC | gene rule | PMID
geranylgeranyl-diphosphate:geranylgeranyl-diphosphate geranylgeranyltransferase (prephytoene-diphosphate-forming); 2.5.2.32 | 2 Geranylgeranyl_diphosphate -> Diphosphate, Pyrophosphate + Prephytoene diphosphate | chloroplast | 2.5.1.32, 2.5.1.148 | ATAre_2_5G24780 | -
geranylgeranyl-diphosphate:geranylgeranyl-diphosphate geranylgeranyltransferase (prephytoene-diphosphate-forming); 2.5.2.32 (reversible) | Diphosphate, Pyrophosphate + Prephytoene diphosphate -> 2 Geranylgeranyl_diphosphate | chloroplast | 2.5.1.32, 2.5.1.148 | ATAre_2_5G24780 | -
prephytoene diphosphate:geranylgeranyl-diphosphate geranylgeranyltransferase; 2.5.2.32 (reversible) | Diphosphate, Pyrophosphate + 15-cis-Phytoene -> Prephytoene diphosphate | chloroplast | - | ATAre_2_5G24780 | -
prephytoene diphosphate:geranylgeranyl-diphosphate geranylgeranyltransferase; 2.5.2.32 | Prephytoene diphosphate -> Diphosphate, Pyrophosphate + 15-cis-Phytoene | chloroplast | - | ATAre_2_5G24780 | -
prephytoene diphosphate:geranylgeranyl-diphosphate geranylgeranyltransferase; 2.5.2.32 (reversible) | Diphosphate, Pyrophosphate + all-trans-Phytoene -> Prephytoene diphosphate | chloroplast | 2.5.1.32 | ATAre_2_5G24780 | -
prephytoene diphosphate:geranylgeranyl-diphosphate geranylgeranyltransferase; 2.5.2.32 | Prephytoene diphosphate -> Diphosphate, Pyrophosphate + all-trans-Phytoene | chloroplast | 2.5.1.32 | ATAre_2_5G24780 | -
15-cis-phytoene:plastoquinone oxidoreductase | all-trans-Phytoene + NAD+ -> NADH + H+, proton + all-trans-Phytofluene | chloroplast | 1.3.5.5 | ATAre_2_4G21350 | -
15-cis-phytoene:plastoquinone oxidoreductase (reversible) | NADH + H+, proton + all-trans-Phytofluene -> all-trans-Phytoene + NAD+ | chloroplast | 1.3.5.5 | ATAre_2_4G21350 | -
15-cis-phytoene:acceptor oxidoreductase (reversible) | NADH + H+, proton + all-trans-zeta-Carotene -> all-trans-Phytofluene + NAD+ | chloroplast | 1.3.5.5, 1.3.99.30 | ATAre_2_4G21350 | -
15-cis-phytoene:acceptor oxidoreductase | all-trans-Phytofluene + NAD+ -> NADH + H+, proton + all-trans-zeta-Carotene | chloroplast | 1.3.5.5, 1.3.99.30 | ATAre_2_4G21350 | -
zeta-Carotene, hydrogen-donor:oxygen oxidoreductase | NADH + O2, oxygen + H+, proton + all-trans-zeta-Carotene -> 2 H2O, water + all-trans-Neurosporene + NAD+ | chloroplast | 1.3.5.6, 1.3.99.30 | - | -
zeta-Carotene, hydrogen-donor:oxygen oxidoreductase (reversible) | 2 H2O, water + all-trans-Neurosporene + NAD+ -> NADH + O2, oxygen + H+, proton + all-trans-zeta-Carotene | chloroplast | 1.3.5.6, 1.3.99.30 | - | -
Neurosporene, hydrogen-donor:oxygen oxidoreductase | NADH + O2, oxygen + H+, proton + all-trans-Neurosporene -> 2 H2O, water + Lycopene + NAD+ | chloroplast | 1.3.5.6, 1.3.99.30 | - | -
Neurosporene, hydrogen-donor:oxygen oxidoreductase (reversible) | 2 H2O, water + Lycopene + NAD+ -> NADH + O2, oxygen + H+, proton + all-trans-Neurosporene | chloroplast | 1.3.5.6, 1.3.99.30 | - | -
zeaxanthin,NADH:oxygen oxidoreductase | O2, oxygen + 2 H+, proton + 2 Reduced ferredoxin + Zeaxanthin -> H2O, water + 2 Oxidized ferredoxin + Antheraxanthin | chloroplast | 1.14.15.21 | ATAre_2_5G65190 | -
alpha-carotene,reduced ferredoxin [iron-sulfur] cluster:oxygen 3-oxidoreductase (reversible) | H2O, water + 2 Oxidized ferredoxin + Zeinoxanthin -> O2, oxygen + 2 H+, proton + 2 Reduced ferredoxin + alpha-Carotene | chloroplast | 1.14.15.24 | ATAre_2_4G32520 | -
zeaxanthin,NADH:oxygen oxidoreductase | O2, oxygen + 2 H+, proton + 2 Reduced ferredoxin + Antheraxanthin -> H2O, water + 2 Oxidized ferredoxin + Violaxanthin | chloroplast | 1.14.15.21 | ATAre_2_5G65190 | -
alpha-carotene,reduced ferredoxin [iron-sulfur] cluster:oxygen 3-oxidoreductase (reversible) | H2O, water + 2 Oxidized ferredoxin + Zeinoxanthin -> O2, oxygen + 2 H+, proton + 2 Reduced ferredoxin + alpha-Carotene | chloroplast | 1.14.15.24 | ATAre_2_5G50920 | -
9-cis-Violaxanthin:9-cis-epoxycarotenoid dioxygenase | O2, oxygen + 9-cis-Violaxanthin -> Xanthoxin + C25-Epoxy-apo-aldehyde | chloroplast | - | ATAre_2_1G70050 | -
9-cis-Violaxanthin:9-cis-epoxycarotenoid dioxygenase (reversible) | Xanthoxin + C25-Epoxy-apo-aldehyde -> O2, oxygen + 9-cis-Violaxanthin | chloroplast | - | ATAre_2_1G70050 | -
9-cis-Violaxanthin:9-cis-epoxycarotenoid dioxygenase | O2, oxygen + 9-cis-Violaxanthin -> Xanthoxin + C25-Epoxy-apo-aldehyde | chloroplast | - | ATAre_2_3G23440 | -
9-cis-Violaxanthin:9-cis-epoxycarotenoid dioxygenase (reversible) | Xanthoxin + C25-Epoxy-apo-aldehyde -> O2, oxygen + 9-cis-Violaxanthin | chloroplast | - | ATAre_2_3G23440 | -
9-cis-Violaxanthin:9-cis-epoxycarotenoid dioxygenase | O2, oxygen + 9-cis-Violaxanthin -> Xanthoxin + C25-Epoxy-apo-aldehyde | chloroplast | - | ATAre_2_4G25780 | -
9-cis-Violaxanthin:9-cis-epoxycarotenoid dioxygenase (reversible) | Xanthoxin + C25-Epoxy-apo-aldehyde -> O2, oxygen + 9-cis-Violaxanthin | chloroplast | - | ATAre_2_4G25780 | -
alpha-carotene,reduced ferredoxin [iron-sulfur] cluster:oxygen 3-oxidoreductase | O2, oxygen + 2 H+, proton + 2 Reduced ferredoxin + alpha-Carotene -> H2O, water + 2 Oxidized ferredoxin + Zeinoxanthin | chloroplast | 1.14.15.24 | ATAre_2_4G32520 | -
zeinoxanthin,[reduced NADPH---hemoprotein reductase]:oxygen oxidoreductase (3-hydroxylating) (reversible) | H2O, water + [Oxidized NADPH---hemoprotein reductase] + Lutein -> O2, oxygen + H+, proton + [Reduced NADPH---hemoprotein reductase] + Zeinoxanthin | chloroplast | 1.14.14.158 | ATAre_2_3G48330 | -
alpha-carotene,reduced ferredoxin [iron-sulfur] cluster:oxygen 3-oxidoreductase | O2, oxygen + 2 H+, proton + 2 Reduced ferredoxin + alpha-Carotene -> H2O, water + 2 Oxidized ferredoxin + Zeinoxanthin | chloroplast | 1.14.15.24 | ATAre_2_5G50920 | -
echinenone,reduced ferredoxin [iron-sulfur] cluster:oxygen 3-oxidoreductase (reversible) | H2O, water + 2 Oxidized ferredoxin + 3'-Hydroxyechinenone -> O2, oxygen + 2 H+, proton + 2 Reduced ferredoxin + Echinenone | chloroplast | 1.14.15.24 | ATAre_2_4G32520 | -
zeinoxanthin,[reduced NADPH---hemoprotein reductase]:oxygen oxidoreductase (3-hydroxylating) | O2, oxygen + H+, proton + [Reduced NADPH---hemoprotein reductase] + Zeinoxanthin -> H2O, water + [Oxidized NADPH---hemoprotein reductase] + Lutein | chloroplast | 1.14.14.158 | ATAre_2_3G48330 | -
echinenone,reduced ferredoxin [iron-sulfur] cluster:oxygen 3-oxidoreductase (reversible) | H2O, water + 2 Oxidized ferredoxin + 3'-Hydroxyechinenone -> O2, oxygen + 2 H+, proton + 2 Reduced ferredoxin + Echinenone | chloroplast | 1.14.15.24 | ATAre_2_5G50920 | -
beta-carotene,reduced ferredoxin [iron-sulfur] cluster:oxygen 3-oxidoreductase | O2, oxygen + 2 H+, proton + 2 Reduced ferredoxin + beta-Carotene -> H2O, water + 2 Oxidized ferredoxin + beta-Cryptoxanthin | chloroplast | 1.14.15.24 | ATAre_2_4G32520 | -
echinenone,reduced ferredoxin [iron-sulfur] cluster:oxygen 3-oxidoreductase (reversible) | H2O, water + 2 Oxidized ferredoxin + 3-Hydroxyechinenone -> O2, oxygen + 2 H+, proton + 2 Reduced ferredoxin + Echinenone | chloroplast | 1.14.15.24 | ATAre_2_4G32520 | -
beta-carotene,reduced ferredoxin [iron-sulfur] cluster:oxygen 3-oxidoreductase | O2, oxygen + 2 H+, proton + 2 Reduced ferredoxin + beta-Carotene -> H2O, water + 2 Oxidized ferredoxin + beta-Cryptoxanthin | chloroplast | 1.14.15.24 | ATAre_2_5G50920 | -
echinenone,reduced ferredoxin [iron-sulfur] cluster:oxygen 3-oxidoreductase (reversible) | H2O, water + 2 Oxidized ferredoxin + 3-Hydroxyechinenone -> O2, oxygen + 2 H+, proton + 2 Reduced ferredoxin + Echinenone | chloroplast | 1.14.15.24 | ATAre_2_5G50920 | -
beta-cryptoxanthin,reduced ferredoxin [iron-sulfur] cluster:oxygen 3-oxidoreductase | O2, oxygen + 2 H+, proton + 2 Reduced ferredoxin + beta-Cryptoxanthin -> H2O, water + 2 Oxidized ferredoxin + Zeaxanthin | chloroplast | 1.14.15.24 | ATAre_2_4G32520 | -
canthaxanthin,reduced ferredoxin [iron-sulfur] cluster:oxygen 3-oxidoreductase (reversible) | H2O, water + 2 Oxidized ferredoxin + Phoenicoxanthin -> O2, oxygen + 2 H+, proton + 2 Reduced ferredoxin + Canthaxanthin | chloroplast | - | ATAre_2_4G32520 | -
beta-cryptoxanthin,reduced ferredoxin [iron-sulfur] cluster:oxygen 3-oxidoreductase | O2, oxygen + 2 H+, proton + 2 Reduced ferredoxin + beta-Cryptoxanthin -> H2O, water + 2 Oxidized ferredoxin + Zeaxanthin | chloroplast | 1.14.15.24 | ATAre_2_5G50920 | -
canthaxanthin,reduced ferredoxin [iron-sulfur] cluster:oxygen 3-oxidoreductase (reversible) | H2O, water + 2 Oxidized ferredoxin + Phoenicoxanthin -> O2, oxygen + 2 H+, proton + 2 Reduced ferredoxin + Canthaxanthin | chloroplast | - | ATAre_2_5G50920 | -
echinenone,reduced ferredoxin [iron-sulfur] cluster:oxygen 3-oxidoreductase | O2, oxygen + 2 H+, proton + 2 Reduced ferredoxin + Echinenone -> H2O, water + 2 Oxidized ferredoxin + 3'-Hydroxyechinenone | chloroplast | 1.14.15.24 | ATAre_2_4G32520 | -
3'-hydroxyechinenone,reduced ferredoxin [iron-sulfur] cluster:oxygen 3-oxidoreductase (reversible) | H2O, water + 2 Oxidized ferredoxin + Adonixanthin -> O2, oxygen + 2 H+, proton + 2 Reduced ferredoxin + 3'-Hydroxyechinenone | chloroplast | 1.14.15.24 | ATAre_2_4G32520 | -
echinenone,reduced ferredoxin [iron-sulfur] cluster:oxygen 3-oxidoreductase | O2, oxygen + 2 H+, proton + 2 Reduced ferredoxin + Echinenone -> H2O, water + 2 Oxidized ferredoxin + 3'-Hydroxyechinenone | chloroplast | 1.14.15.24 | ATAre_2_5G50920 | -
3'-hydroxyechinenone,reduced ferredoxin [iron-sulfur] cluster:oxygen 3-oxidoreductase (reversible) | H2O, water + 2 Oxidized ferredoxin + Adonixanthin -> O2, oxygen + 2 H+, proton + 2 Reduced ferredoxin + 3'-Hydroxyechinenone | chloroplast | 1.14.15.24 | ATAre_2_5G50920 | -
echinenone,reduced ferredoxin [iron-sulfur] cluster:oxygen 3-oxidoreductase | O2, oxygen + 2 H+, proton + 2 Reduced ferredoxin + Echinenone -> H2O, water + 2 Oxidized ferredoxin + 3-Hydroxyechinenone | chloroplast | 1.14.15.24 | ATAre_2_4G32520 | -
3-hydroxyechinenone,reduced ferredoxin [iron-sulfur] cluster:oxygen 3-oxidoreductase (reversible) | H2O, water + 2 Oxidized ferredoxin + Adonixanthin -> O2, oxygen + 2 H+, proton + 2 Reduced ferredoxin + 3-Hydroxyechinenone | chloroplast | 1.14.15.24 | ATAre_2_4G32520 | -
echinenone,reduced ferredoxin [iron-sulfur] cluster:oxygen 3-oxidoreductase | O2, oxygen + 2 H+, proton + 2 Reduced ferredoxin + Echinenone -> H2O, water + 2 Oxidized ferredoxin + 3-Hydroxyechinenone | chloroplast | 1.14.15.24 | ATAre_2_5G50920 | -
3-hydroxyechinenone,reduced ferredoxin [iron-sulfur] cluster:oxygen 3-oxidoreductase (reversible) | H2O, water + 2 Oxidized ferredoxin + Adonixanthin -> O2, oxygen + 2 H+, proton + 2 Reduced ferredoxin + 3-Hydroxyechinenone | chloroplast | 1.14.15.24 | ATAre_2_5G50920 | -
canthaxanthin,reduced ferredoxin [iron-sulfur] cluster:oxygen 3-oxidoreductase | O2, oxygen + 2 H+, proton + 2 Reduced ferredoxin + Canthaxanthin -> H2O, water + 2 Oxidized ferredoxin + Phoenicoxanthin | chloroplast | - | ATAre_2_4G32520 | -
phoenicoxanthin,reduced ferredoxin [iron-sulfur] cluster:oxygen 3'-oxidoreductase (reversible) | H2O, water + 2 Oxidized ferredoxin + Astaxanthin -> O2, oxygen + 2 H+, proton + 2 Reduced ferredoxin + Phoenicoxanthin | chloroplast | - | ATAre_2_4G32520 | -
canthaxanthin,reduced ferredoxin [iron-sulfur] cluster:oxygen 3-oxidoreductase | O2, oxygen + 2 H+, proton + 2 Reduced ferredoxin + Canthaxanthin -> H2O, water + 2 Oxidized ferredoxin + Phoenicoxanthin | chloroplast | - | ATAre_2_5G50920 | -
phoenicoxanthin,reduced ferredoxin [iron-sulfur] cluster:oxygen 3'-oxidoreductase (reversible) | H2O, water + 2 Oxidized ferredoxin + Astaxanthin -> O2, oxygen + 2 H+, proton + 2 Reduced ferredoxin + Phoenicoxanthin | chloroplast | - | ATAre_2_5G50920 | -
3'-hydroxyechinenone,reduced ferredoxin [iron-sulfur] cluster:oxygen 3-oxidoreductase | O2, oxygen + 2 H+, proton + 2 Reduced ferredoxin + 3'-Hydroxyechinenone -> H2O, water + 2 Oxidized ferredoxin + Adonixanthin | chloroplast | 1.14.15.24 | ATAre_2_4G32520 | -
alpha-carotene,[reduced NADPH---hemoprotein reductase]:oxygen oxidoreductase (3-hydroxylating) (reversible) | H2O, water + [Oxidized NADPH---hemoprotein reductase] + alpha-Cryptoxanthin -> O2, oxygen + H+, proton + [Reduced NADPH---hemoprotein reductase] + alpha-Carotene | chloroplast | 1.14.14.158 | ATAre_2_3G48330 | -
3'-hydroxyechinenone,reduced ferredoxin [iron-sulfur] cluster:oxygen 3-oxidoreductase | O2, oxygen + 2 H+, proton + 2 Reduced ferredoxin + 3'-Hydroxyechinenone -> H2O, water + 2 Oxidized ferredoxin + Adonixanthin | chloroplast | 1.14.15.24 | ATAre_2_5G50920 | -
alpha-cryptoxanthin,reduced ferredoxin [iron-sulfur] cluster:oxygen 3-oxidoreductase (reversible) | H2O, water + 2 Oxidized ferredoxin + Lutein -> O2, oxygen + 2 H+, proton + 2 Reduced ferredoxin + alpha-Cryptoxanthin | chloroplast | 1.14.15.24 | ATAre_2_4G32520 | -
3-hydroxyechinenone,reduced ferredoxin [iron-sulfur] cluster:oxygen 3-oxidoreductase | O2, oxygen + 2 H+, proton + 2 Reduced ferredoxin + 3-Hydroxyechinenone -> H2O, water + 2 Oxidized ferredoxin + Adonixanthin | chloroplast | 1.14.15.24 | ATAre_2_4G32520 | -
alpha-cryptoxanthin,reduced ferredoxin [iron-sulfur] cluster:oxygen 3-oxidoreductase (reversible) | H2O, water + 2 Oxidized ferredoxin + Lutein -> O2, oxygen + 2 H+, proton + 2 Reduced ferredoxin + alpha-Cryptoxanthin | chloroplast | 1.14.15.24 | ATAre_2_5G50920 | -
3-hydroxyechinenone,reduced ferredoxin [iron-sulfur] cluster:oxygen 3-oxidoreductase | O2, oxygen + 2 H+, proton + 2 Reduced ferredoxin + 3-Hydroxyechinenone -> H2O, water + 2 Oxidized ferredoxin + Adonixanthin | chloroplast | 1.14.15.24 | ATAre_2_5G50920 | -
phoenicoxanthin,reduced ferredoxin [iron-sulfur] cluster:oxygen 3'-oxidoreductase | O2, oxygen + 2 H+, proton + 2 Reduced ferredoxin + Phoenicoxanthin -> H2O, water + 2 Oxidized ferredoxin + Astaxanthin | chloroplast | - | ATAre_2_4G32520 | -
phoenicoxanthin,reduced ferredoxin [iron-sulfur] cluster:oxygen 3'-oxidoreductase | O2, oxygen + 2 H+, proton + 2 Reduced ferredoxin + Phoenicoxanthin -> H2O, water + 2 Oxidized ferredoxin + Astaxanthin | chloroplast | - | ATAre_2_5G50920 | -
alpha-carotene,[reduced NADPH---hemoprotein reductase]:oxygen oxidoreductase (3-hydroxylating) | O2, oxygen + H+, proton + [Reduced NADPH---hemoprotein reductase] + alpha-Carotene -> H2O, water + [Oxidized NADPH---hemoprotein reductase] + alpha-Cryptoxanthin | chloroplast | 1.14.14.158 | ATAre_2_3G48330 | -
cytochrome P-450 reductase | NADPH + [Oxidized NADPH---hemoprotein reductase] -> NADP+ + [Reduced NADPH---hemoprotein reductase] | chloroplast | 1.6.2.4 | - | -
cytochrome P-450 reductase (reversible) | NADP+ + [Reduced NADPH---hemoprotein reductase] -> NADPH + [Oxidized NADPH---hemoprotein reductase] | chloroplast | 1.6.2.4 | - | -
alpha-cryptoxanthin,reduced ferredoxin [iron-sulfur] cluster:oxygen 3-oxidoreductase | O2, oxygen + 2 H+, proton + 2 Reduced ferredoxin + alpha-Cryptoxanthin -> H2O, water + 2 Oxidized ferredoxin + Lutein | chloroplast | 1.14.15.24 | ATAre_2_4G32520 | -
alpha-cryptoxanthin,reduced ferredoxin [iron-sulfur] cluster:oxygen 3-oxidoreductase | O2, oxygen + 2 H+, proton + 2 Reduced ferredoxin + alpha-Cryptoxanthin -> H2O, water + 2 Oxidized ferredoxin + Lutein | chloroplast | 1.14.15.24 | ATAre_2_5G50920 | -
9-cis-epoxycarotenoid 11,12-dioxygenase | O2, oxygen + 9-cis-Epoxycarotenoid -> Xanthoxin + 12'-apo-Carotenal | chloroplast | - | ATAre_2_1G70050 | -
9-cis-epoxycarotenoid 11,12-dioxygenase (reversible) | Xanthoxin + 12'-apo-Carotenal -> O2, oxygen + 9-cis-Epoxycarotenoid | chloroplast | - | ATAre_2_1G70050 | -
9-cis-epoxycarotenoid 11,12-dioxygenase | O2, oxygen + 9-cis-Epoxycarotenoid -> Xanthoxin + 12'-apo-Carotenal | chloroplast | - | ATAre_2_3G23440 | -
9-cis-epoxycarotenoid 11,12-dioxygenase (reversible) | Xanthoxin + 12'-apo-Carotenal -> O2, oxygen + 9-cis-Epoxycarotenoid | chloroplast | - | ATAre_2_3G23440 | -
9-cis-epoxycarotenoid 11,12-dioxygenase | O2, oxygen + 9-cis-Epoxycarotenoid -> Xanthoxin + 12'-apo-Carotenal | chloroplast | - | ATAre_2_4G25780 | -
9-cis-epoxycarotenoid 11,12-dioxygenase (reversible) | Xanthoxin + 12'-apo-Carotenal -> O2, oxygen + 9-cis-Epoxycarotenoid | chloroplast | - | ATAre_2_4G25780 | -
beta-carotene,reduced ferredoxin [iron-sulfur] cluster:oxygen 3-oxidoreductase | 2 O2, oxygen + 4 H+, proton + 4 Reduced ferredoxin + beta-Carotene -> 2 H2O, water + 4 Oxidized ferredoxin + Zeaxanthin | chloroplast | 1.14.15.24 | ATAre_2_4G32520 | -
zeaxanthin,NADH:oxygen oxidoreductase | 2 O2, oxygen + 4 H+, proton + 4 Reduced ferredoxin + Zeaxanthin -> 2 H2O, water + 4 Oxidized ferredoxin + Violaxanthin | chloroplast | 1.14.15.21 | ATAre_2_5G65190 | -
violaxanthin:ascorbate oxidoreductase | Ascorbate + Violaxanthin -> H2O, water + Dehydroascorbate + Antheraxanthin | chloroplast | 1.23.5.1 | ATAre_2_1G17340 | -
antheraxanthin:ascorbate oxidoreductase | Ascorbate + Antheraxanthin -> H2O, water + Dehydroascorbate + Zeaxanthin | chloroplast | 1.23.5.1 | ATAre_2_1G17340 | -
beta-carotene,reduced ferredoxin [iron-sulfur] cluster:oxygen 3-oxidoreductase | 2 O2, oxygen + 4 H+, proton + 4 Reduced ferredoxin + beta-Carotene -> 2 H2O, water + 4 Oxidized ferredoxin + Zeaxanthin | chloroplast | 1.14.15.24 | ATAre_2_5G50920 | -
carotenoid beta-end group lyase (decyclizing) | Lycopene -> gamma-carotene | chloroplast | 5.5.1.19 | - | -
carotenoid beta-end group lyase (decyclizing) | gamma-carotene -> beta-Carotene | chloroplast | 5.5.1.19 | - | -
carotenoid psi-end group lyase (decyclizing); 5.5.1.18 | Lycopene -> delta-Carotene | chloroplast | 5.5.1.18 | ATAre_2_5G55240 | -
carotenoid beta-end group lyase (decyclizing); 5.5.1.19 | delta-Carotene -> alpha-Carotene | chloroplast | 5.5.1.19 | - | -
carotenoid psi-end group lyase (decyclizing); 5.5.1.18 | delta-Carotene -> epsilon-Carotene | chloroplast | - | ATAre_2_5G55240 | -
carotenoid psi-end group lyase (decyclizing); 5.5.1.18 (reversible) | epsilon-Carotene -> delta-Carotene | chloroplast | - | ATAre_2_5G55240 | -
carotenoid psi-end group lyase (decyclizing); 5.5.1.18 | all-trans-Neurosporene -> alpha-Zeacarotene | chloroplast | - | ATAre_2_5G55240 | -
carotenoid psi-end group lyase (decyclizing); 5.5.1.18 (reversible) | alpha-Zeacarotene -> all-trans-Neurosporene | chloroplast | - | ATAre_2_5G55240 | -
15-cis-phytoene:plastoquinone oxidoreductase | 15-cis-Phytoene + 2 Plastoquinone-9 -> 2 Plastoquinol-9 + 9,15,9'-tricis-zeta-Carotene | chloroplast | 1.3.5.5 | ATAre_2_4G21350 | -
9,15,9'-tricis-zeta-carotene cis-trans-isomerase | 9,15,9'-tricis-zeta-Carotene -> 9,9'-dicis-zeta-Carotene | chloroplast | - | ATAre_2_1G19630 | -
9,15,9'-tricis-zeta-carotene cis-trans-isomerase (reversible) | 9,9'-dicis-zeta-Carotene -> 9,15,9'-tricis-zeta-Carotene | chloroplast | - | ATAre_2_1G19630 | -
15-cis-phytoene:plastoquinone oxidoreductase | 15-cis-Phytoene + Plastoquinone-9 -> Plastoquinol-9 + 15,9'-dicis-Phytofluene | chloroplast | 1.3.5.5 | ATAre_2_4G21350 | -
15,9'-dicis-phytofluene:plastoquinone oxidoreductase | Plastoquinone-9 + 15,9'-dicis-Phytofluene -> Plastoquinol-9 + 9,15,9'-tricis-zeta-Carotene | chloroplast | 1.3.5.5 | ATAre_2_4G21350 | -

Genes: ATAre_2_5G24780, ATAre_2_4G21350, ATAre_2_5G65190, ATAre_2_1G70050, ATAre_2_3G23440, ATAre_2_4G25780, ATAre_2_5G55240, ATAre_2_1G17340, ATAre_2_4G32520, ATAre_2_5G50920, ATAre_2_3G48330, ATAre_2_1G19630